ethanol degradation III in an organism or community that the file does not name
Subsystem of filtered-Reactions.tbl (DriesClose/Validation-PaRMMoSaHN), a genome-scale metabolic model of an organism or community that the file does not name. It holds 22 reactions and 3 genes.

1. 2,5-dioxopentanoate:NADP+ 5-oxidoreductase, EC 1.2.1.26
   H2O + NADP + 2,5-Dioxopentanoate ⇌ 2 H+ + 2-Oxoglutarate + NADPH  (cytosol)
   Genes: EGBHEG_04120 or EGBHEG_26430 or EGBHEG_26450
   KEGG R00264; MetaNetX MNXR106443

2. Acetaldehyde:NAD+ oxidoreductase, EC 1.2.1.5
   H2O + NAD + Acetaldehyde → 2 H+ + NADH + Acetate  (cytosol)
   Genes: EGBHEG_04120 or EGBHEG_26430 or EGBHEG_26450
   KEGG R00710; MetaNetX MNXR95749

3. 3-aminopropanal:NAD+ oxidoreductase, EC 1.2.1.19, 1.5.1.35
   2 H+ + NADH + beta-Alanine ⇌ H2O + NAD + 3-Aminopropanal  (cytosol)
   Genes: EGBHEG_04120 or EGBHEG_26430 or EGBHEG_26450
   KEGG R00904; MetaNetX MNXR95748

4. D-Glyceraldehyde:NAD+ oxidoreductase, EC 1.2.1.3, 1.1.1.70
   H2O + NAD + D-Glyceraldehyde → 2 H+ + NADH + Glycerate  (cytosol)
   Genes: EGBHEG_04120 or EGBHEG_26430 or EGBHEG_26450
   KEGG R01752; MetaNetX MNXR100310

5. 4-Aminobutyraldehyde:NAD+ oxidoreductase, EC 1.2.1.3, 1.1.1.70
   H2O + NADP + 4-Aminobutanal → 2 H+ + NADPH + GABA  (cytosol)
   Genes: EGBHEG_04120 or EGBHEG_26430 or EGBHEG_26450
   KEGG R01986; MetaNetX MNXR94991

6. 4-aminobutanal:NAD+ 1-oxidoreductase, EC 1.2.1.19, 1.5.1.35
   H2O + NAD + 4-Aminobutanal → 2 H+ + NADH + GABA  (cytosol)
   Genes: EGBHEG_04120 or EGBHEG_26430 or EGBHEG_26450
   KEGG R02549; MetaNetX MNXR95191

7. Indole-3-acetaldehyde:NAD+ oxidoreductase, EC 1.2.1.3, 1.1.1.70
   H2O + NAD + Indoleacetaldehyde ⇌ 2 H+ + NADH + Indoleacetate  (cytosol)
   Genes: EGBHEG_04120 or EGBHEG_26430 or EGBHEG_26450
   KEGG R02678; MetaNetX MNXR95744

8. 2-Propyn-1-al:NAD+ oxidoreductase, EC 1.2.1.3, 1.1.1.70
   H2O + NAD + 2-Propyn-1-al ⇌ 2 H+ + NADH + Propynoate  (cytosol)
   Genes: EGBHEG_04120 or EGBHEG_26430 or EGBHEG_26450
   KEGG R02940; MetaNetX MNXR107839

9. D-Glucuronolactone:NAD+ oxidoreductase, EC 1.2.1.3, 1.1.1.70
   2 H2O + NAD + Glucurone → 3 H+ + NADH + D-Glucarate  (cytosol)
   Genes: EGBHEG_04120 or EGBHEG_26430 or EGBHEG_26450
   KEGG R02957; MetaNetX MNXR95753

10. 4-Trimethylammoniobutanal:NAD+ 1-oxidoreductase, EC 1.2.1.47
   H2O + NAD + 4-Trimethylammoniobutanal ⇌ 2 H+ + NADH + gamma-butyrobetaine  (cytosol)
   Genes: EGBHEG_04120 or EGBHEG_26430 or EGBHEG_26450
   KEGG R03283; MetaNetX MNXR108074

11. 3,4-Dihydroxyphenylacetaldehyde:NAD+ oxidoreductase, EC 1.2.1.29
   H2O + NAD + Protocatechuatealdehyde ⇌ 2 H+ + NADH + Homoprotocatechuate  (cytosol)
   Genes: EGBHEG_04120 or EGBHEG_26430 or EGBHEG_26450
   KEGG R03300; MetaNetX MNXR94831

12. (S)-Methylmalonate semialdehyde:NAD+ oxidoreductase, EC 1.2.1.3, 1.1.1.70
   H2O + NAD + 3-Oxo-2-methylpropanoate ⇌ 2 H+ + NADH + Methylmalonate  (cytosol)
   Genes: EGBHEG_04120 or EGBHEG_26430 or EGBHEG_26450

13. Imidazole acetaldehyde:NAD+ oxidoreductase, EC 1.2.1.3, 1.1.1.70
   H2O + NAD + Imidazole acetaldehyde ⇌ 2 H+ + NADH + 4-Imidazoleacetate  (cytosol)
   Genes: EGBHEG_04120 or EGBHEG_26430 or EGBHEG_26450
   KEGG R04065; MetaNetX MNXR95745

14. 3alpha,7alpha-Dihydroxy-5beta-cholestan-26-al:NAD+ oxidoreductase, EC 1.2.1.3, 1.1.1.70
   H2O + NAD + 3alpha,7alpha-Dihydroxy-5beta-cholestan-26-al ⇌ 2 H+ + NADH + 3alpha,7alpha-Dihydroxy-5beta-cholestanate  (cytosol)
   Genes: EGBHEG_04120 or EGBHEG_26430 or EGBHEG_26450
   KEGG R04506; MetaNetX MNXR108934

15. 3,4-Dihydroxymandelaldehyde:NAD+ oxidoreductase, EC 1.2.1.5
   H2O + NAD + 3,4-Dihydroxymandelaldehyde ⇌ 2 H+ + NADH + Dihydroxymandelic acid  (cytosol)
   Genes: EGBHEG_04120 or EGBHEG_26430 or EGBHEG_26450
   KEGG R04882; MetaNetX MNXR109188

16. 3-Methoxy-4-hydroxyphenylglycolaldehyde:NAD+ oxidoreductase, EC 1.2.1.5
   H2O + NAD + 3-Methoxy-4-hydroxyphenylglycolaldehyde ⇌ 2 H+ + NADH + Vanillylmandelic acid  (cytosol)
   Genes: EGBHEG_04120 or EGBHEG_26430 or EGBHEG_26450
   KEGG R04891; MetaNetX MNXR109196

17. 5-Hydroxyindoleacetaldehyde:NAD+ oxidoreductase, EC 1.2.1.3, 1.1.1.70
   H2O + NAD + 5-Hydroxyindoleacetaldehyde ⇌ 2 H+ + NADH + 5-Hydroxyindoleacetate  (cytosol)
   Genes: EGBHEG_04120 or EGBHEG_26430 or EGBHEG_26450
   KEGG R04903; MetaNetX MNXR109205

18. N4-Acetylaminobutanal:NAD+ oxidoreductase, EC 1.2.1.3, 1.1.1.70
   H2O + NAD + N4-Acetylaminobutanal ⇌ 2 H+ + NADH + 4-Acetamidobutanoate  (cytosol)
   Genes: EGBHEG_04120 or EGBHEG_26430 or EGBHEG_26450
   KEGG R05050; MetaNetX MNXR101805

19. Chloroacetaldehyde:NAD+ oxidoreductase, EC 1.2.1.3, 1.1.1.70
   H2O + NAD + 2-Chloroethanal ⇌ 2 H+ + NADH + Chloroacetic acid  (cytosol)
   Genes: EGBHEG_04120 or EGBHEG_26430 or EGBHEG_26450
   KEGG R05286; MetaNetX MNXR109457

20. Aldehyde:NAD+ oxidoreductase, EC 1.2.1.3, 1.1.1.70
   H2O + NAD + Perillaldehyde ⇌ 2 H+ + NADH + Perillic acid  (cytosol)
   Genes: EGBHEG_04120 or EGBHEG_26430 or EGBHEG_26450
   KEGG R06366; MetaNetX MNXR110183

21. 1-octanal dehydrogenase (NAD+), EC 1.2.1.3, 1.1.1.70
   H2O + NAD + octanal ⇌ 2 H+ + NADH + octanoate  (cytosol)
   Genes: EGBHEG_04120 or EGBHEG_26430 or EGBHEG_26450
   MetaNetX MNXR95760

22. 3-Butyn-1-al:NAD+ oxidoreductase, EC 1.2.1.3, 1.1.1.70
   H2O + NAD + 3-Butyn-1-al ⇌ 2 H+ + NADH + 3-Butynoate  (cytosol)
   Genes: EGBHEG_04120 or EGBHEG_26430 or EGBHEG_26450